One subsystem of Escherichia coli str. K-12 substr. MG1655 merged with RP_model_1_1 (brsynth/rptools), a genome-scale metabolic model of Escherichia coli K-12: 8 reactions and 9 genes.
The model file names no subsystems; reactions are grouped by the subsystem or pathway that their identifiers have in BiGG, VMH, KEGG or MetaCyc, so a group may be only a fragment of its pathway.

- H2O + nicotinamide → NH4(+) + nicotinate in the cytoplasm. R1AB5D34A (EC 3.5.1.19), encoded by PNCA_ECOLI.
- NH4(+) + ATP + deamido-NAD(+) → H(+) + diphosphate + AMP + NAD(+) in the cytoplasm. RF4D371BC (EC 6.3.1.5, 6.3.5.1), encoded by NADE_ECOLI.
- ATP + NAD(+) → H(+) + NADP(+) + ADP in the cytoplasm. R3FB7A5C0 (EC 2.7.1.23), encoded by NADK_ECOLI.
- H2O + NAD(+) → 2 H(+) + AMP + beta-nicotinamide D-ribonucleotide in the cytoplasm. R5DC2DBC2 (EC 3.6.1.22, 3.6.1.9), encoded by DNLJ_ECOLI or NUDC_ECOLI.
- H(+) + ATP + beta-nicotinamide D-ribonucleotide → diphosphate + NAD(+) in the cytoplasm. RCB21E906 (EC 2.7.7.1, 2.7.7.18), encoded by NADD_ECOLI or NADR_ECOLI.
- O2 + L-aspartate → H2O2 + iminosuccinate in the cytoplasm. RE5F51FCF (EC 1.4.3.16), encoded by NADB_ECOLI.
- iminosuccinate + dihydroxyacetone phosphate → H(+) + 2 H2O + quinolinate + phosphate in the cytoplasm. RB47E9088 (EC 2.5.1.72), encoded by NADA_ECOLI.
- diphosphate + deamido-NAD(+) ⇌ H(+) + nicotinate beta-D-ribonucleotide + ATP in the cytoplasm. RF1991C64 (EC 2.7.7.1, 2.7.7.18), encoded by NADD_ECOLI.

Genes: PNCA_ECOLI, NADK_ECOLI, DNLJ_ECOLI, NUDC_ECOLI, NADA_ECOLI, NADD_ECOLI, NADR_ECOLI, NADB_ECOLI, NADE_ECOLI

Subsystem: seed:NAD and NADP cofactor biosynthesis global/Nicotinamide and PRPP to NAD